Model Exported from COBRA Toolbox (emilpaulitz/PCM): Oxidative phosphate pentose cycle
Organism: an organism or community that the file does not name
8 reactions and 10 genes.

- alpha-D-Glucose 6-phosphate <=> 2 H+, proton + beta-D-glucose 6-phosphate in the chloroplast. alpha-D-Glucose 6-phosphate ketol-isomerase (EC 5.3.1.9, 5.1.3.15), encoded by ATAre_6_4G31580. Rhea 16249, 16250; KEGG R02739; MetaNetX MNXR153713.
- ThPP, Thiamine pyrophosphate + 2 H+, proton + Xylulose 5-phosphate <=> Glyceraldehyde 3-phosphate + alpha,beta-Dihydroxyethyl-TPP in the chloroplast. D-xylulose-5-phosphate:thiamin diphosphate glycolaldehydetransferase; (EC 2.2.1.1), encoded by ATAre_6_2G44020 or ATAre_6_3G55510. KEGG R06861; MetaNetX MNXR110598.
- 2 H+, proton + Glyceraldehyde 3-phosphate + Sedoheptulose 7-phosphate <=> D-Fructose 6-phosphate + Erythrose 4-phosphate in the chloroplast. sedoheptulose-7-phosphate:D-glyceraldehyde-3-phosphate glyceronetransferase (EC 2.2.1.2), encoded by ATAre_6_5G21210. Rhea 17053, 17054; KEGG R08575; MetaNetX MNXR112107.
- alpha-D-Glucose 6-phosphate <=> D-Fructose 6-phosphate in the chloroplast. alpha-D-Glucose 6-phosphate ketol-isomerase (EC 5.3.1.9), encoded by ATAre_6_4G31580. Rhea 11816, 11817; KEGG R02740; MetaNetX MNXR197739.
- ThPP, Thiamine pyrophosphate + 2 H+, proton + Sedoheptulose 7-phosphate <=> D-Ribose 5-phosphate + alpha,beta-Dihydroxyethyl-TPP in the chloroplast. D-sedoheptulose-7-phosphate:thiamin diphosphate glycolaldehydetransferase (EC 2.2.1.1), encoded by ATAre_6_2G44020 or ATAre_6_3G55510. KEGG R06863; MetaNetX MNXR143595.
- D-Ribose 5-phosphate <=> Ribulose 5-phosphate in the chloroplast. D-ribose-5-phosphate aldose-ketose-isomerase (EC 5.3.1.6), encoded by ATAre_6_3G13820. KEGG R01056; MetaNetX MNXR189850.
- Ribulose 5-phosphate <=> Xylulose 5-phosphate in the chloroplast. D-Ribulose-5-phosphate 3-epimerase (EC 5.1.3.1), encoded by ATAre_6_5G59490. Rhea 13677, 13678; KEGG R01529; MetaNetX MNXR104083.
- NADP+ + beta-D-glucose 6-phosphate => NADPH + H+, proton + Glucono-delta-lactone-6-phosphate in the chloroplast. beta-D-glucose-6-phosphate:NADP+ 1-oxoreductase (EC 1.1.1.49), encoded by ATAre_6_1G18150 or ATAre_6_1G32390 or ATAre_6_5G20930 or ATAre_6_5G35820. KEGG R02736; MetaNetX MNXR191105.

Genes: ATAre_6_3G13820, ATAre_6_5G59490, ATAre_6_1G18150, ATAre_6_1G32390, ATAre_6_5G20930, ATAre_6_5G35820, ATAre_6_4G31580, ATAre_6_2G44020, ATAre_6_3G55510, ATAre_6_5G21210